TBhypo2152_SEED_model (joshamilton/Hamilton_acI_2017): Peptidoglycan biosynthesis
Organism: an organism or community that the file does not name
3 reactions and 2 genes.
The model file names no subsystems; reactions are grouped by the subsystem or pathway that their identifiers have in BiGG, VMH, KEGG or MetaCyc, so a group may be only a fragment of its pathway.

1. Undecaprenyl-diphospho-N-acetylmuramoyl-(N-acetylglucosamine)-, EC 6.3.1.2
   ATP + NH3 + Undecaprenyl-diphospho-N-acetylmuramoyl-(N-acetylglucosamine)-L-alanyl-gamma-D-glutamyl-L-lysyl-D-alanyl-D-alanine => H+ + Phosphate + Undecaprenyl-diphospho-N-acetylmuramoyl-(N-acetylglucosamine)-L-alanyl-D-isoglutaminyl-L-lysyl-D-alanyl-D-alanine + ADP  (cytosol_0)
   Genes: TBhypo2152_CDS_1277

2. UDPMurAc(oyl-L-Ala-D-gamma-Glu-L-Lys-D-Ala-D-Ala):undecaprenyl-, EC 2.7.8.13
   UDP-N-acetylmuramoyl-L-alanyl-D-glutamyl-6-carboxy-L-lysyl-D-alanyl- D-alanine + Undecaprenylphosphate <=> Undecaprenyl-diphospho-N-acetylmuramoyl-L-alanyl-D-glutamyl-meso-2-6-diaminopimeloyl-D-alanyl-D-alanine + UMP  (cytosol_0)
   Genes: TBhypo2152_CDS_427

3. UDPMurAc(oyl-L-Ala-D-gamma-Glu-L-Lys-D-Ala-D-Ala):undecaprenyl-, EC 2.7.8.13
   UDPMurAc(oyl-L-Ala-D-gamma-Glu-L-Lys-D-Ala-D-Ala) + Undecaprenylphosphate <=> UMP + MurAc(oyl-L-Ala-D-gamma-Glu-L-Lys-D-Ala-D-Ala)-diphospho- undecaprenol  (cytosol_0)
   Genes: TBhypo2152_CDS_427